# Cardiolipin Biosynthesis CL(18:2(9Z,12Z)/18:3(9Z,12Z,15Z)/22:0/22:1(13Z)) (SMP0099777, PW100800)

Organism: Drosophila melanogaster
Category: Metabolic

## Summary
Cardiolipin (CL) is an important component of the inner mitochondrial membrane where it constitutes about 20% of the total lipid composition. It is essential for the optimal function of numerous enzymes that are involved in mitochondrial energy metabolism (Wikipedia). Cardiolipin biosynthesis occurs mainly in the mitochondria, but there also exists an alternative synthesis route for CDP-diacylglycerol that takes place in the endoplasmic reticulum. This second route may supplement this pathway. All membrane-localized enzymes are coloured dark green in the image. First, dihydroxyacetone phosphate (or glycerone phosphate) from glycolysis is used by the cytosolic enzyme glycerol-3-phosphate dehydrogenase [NAD(+)] to synthesize sn-glycerol 3-phosphate. Second, the mitochondrial outer membrane enzyme glycerol-3-phosphate acyltransferase esterifies an acyl-group to the sn-1 position of sn-glycerol 3-phosphate to form 1-acyl-sn-glycerol 3-phosphate (lysophosphatidic acid or LPA). Third, the enzyme 1-acyl-sn-glycerol-3-phosphate acyltransferase converts LPA into phosphatidic acid (PA or 1,2-diacyl-sn-glycerol 3-phosphate) by esterifying an acyl-group to the sn-2 position of the glycerol backbone. PA is then transferred to the inner mitochondrial membrane to continue cardiolipin synthesis. Fourth, magnesium-dependent phosphatidate cytidylyltransferase catalyzes the conversion of PA into CDP-diacylglycerol. Fifth, CDP-diacylglycerol--glycerol-3-phosphate 3-phosphatidyltransferase synthesizes phosphatidylglycerophosphate (PGP). Sixth, phosphatidylglycerophosphatase and protein-tyrosine phosphatase dephosphorylates PGP to form phosphatidylglycerol (PG). Last, cardiolipin synthase catalyzes the synthesis of cardiolipin by transferring a phosphatidyl group from a second CDP-diacylglycerol to PG. It requires a divalent metal cation cofactor.

## Reactions and transport
1. NADH + Dihydroxyacetone phosphate + Hydrogen Ion => NAD + Glycerol 3-phosphate; enzyme: Glycerol-3-phosphate dehydrogenase [NAD(+)], cytoplasmic (Gpdh)
2. Linoleoyl-CoA + Glycerol 3-phosphate => Coenzyme A + LPA(18:2(9Z,12Z)/0:0); enzyme: BcDNA.GH07066 (mino)
3. alpha-Linolenoyl-CoA + LPA(18:2(9Z,12Z)/0:0) => PA(18:2(9Z,12Z)/18:3(9Z,12Z,15Z)) + Coenzyme A; enzyme: 1-acyl-sn-glycerol-3-phosphate acyltransferase (Agpat1)
4. Transport: PA(18:2(9Z,12Z)/18:3(9Z,12Z,15Z)) [Mitochondrial Outer Membrane] => PA(18:2(9Z,12Z)/18:3(9Z,12Z,15Z)) [Mitochondrial Inner Membrane]
5. PA(18:2(9Z,12Z)/18:3(9Z,12Z,15Z)) + Cytidine triphosphate => CDP-DG(18:2(9Z,12Z)/18:3(9Z,12Z,15Z)) + Pyrophosphate; enzyme: Phosphatidate cytidylyltransferase (CdsA-RA); EC 2.7.7.41
6. CDP-DG(18:2(9Z,12Z)/18:3(9Z,12Z,15Z)) + Glycerol 3-phosphate => Cytidine monophosphate + PGP(18:2(9Z,12Z)/18:3(9Z,12Z,15Z)); enzyme: CDP-diacylglycerol--glycerol-3-phosphate 3-phosphatidyltransferase (PL D); EC 2.7.8.5
7. Water + PGP(18:2(9Z,12Z)/18:3(9Z,12Z,15Z)) => PG(18:2(9Z,12Z)/18:3(9Z,12Z,15Z)) + Phosphate; enzyme: Phosphatidylglycerophosphatase and protein-tyrosine phosphatase 1 (PTPMT1)
8. PG(18:2(9Z,12Z)/18:3(9Z,12Z,15Z)) + CDP-DG(22:0/22:1(13Z)) => Cytidine monophosphate + CL(18:2(9Z,12Z)/18:3(9Z,12Z,15Z)/22:0/22:1(13Z)); enzyme: Probable cardiolipin synthase (CMP-forming) (CLS)

## Linked pathways
Glycolysis via Dihydroxyacetone phosphate

## Proteins
Phosphatidate cytidylyltransferase (CdsA-RA, B6IDT4); BcDNA.GH07066 (mino, Q9Y137); 1-acyl-sn-glycerol-3-phosphate acyltransferase (Agpat1, Q9VYJ4); Glycerol-3-phosphate dehydrogenase [NAD(+)], cytoplasmic (Gpdh, Q9VML0); CDP-diacylglycerol--glycerol-3-phosphate 3-phosphatidyltransferase (PL D, Q9VE36); Phosphatidylglycerophosphatase and protein-tyrosine phosphatase 1 (PTPMT1, Q9VCI6); Probable cardiolipin synthase (CMP-forming) (CLS, Q9VBN4)

## Metabolites
CDP-DG(18:2(9Z,12Z)/18:3(9Z,12Z,15Z)); CDP-DG(22:0/22:1(13Z)); CL(18:2(9Z,12Z)/18:3(9Z,12Z,15Z)/22:0/22:1(13Z)); Coenzyme A; Cytidine monophosphate; Cytidine triphosphate; Dihydroxyacetone phosphate; Glycerol 3-phosphate; Hydrogen Ion; LPA(18:2(9Z,12Z)/0:0); Linoleoyl-CoA; NAD; NADH; PA(18:2(9Z,12Z)/18:3(9Z,12Z,15Z)); PG(18:2(9Z,12Z)/18:3(9Z,12Z,15Z)); PGP(18:2(9Z,12Z)/18:3(9Z,12Z,15Z)); Phosphate; Pyrophosphate; Water; alpha-Linolenoyl-CoA

## References
PMID 21676256, PMID 22409430